Pentose phosphate pathway in Listeria monocytogenes
Subsystem of Listeria_monocytogenes_FSL_R2_561 (opencobra/cobratoolbox), a genome-scale metabolic model of Listeria monocytogenes. It holds 16 reactions and 31 genes.

1. beta-D-Glucose-6-phosphateNADP+ 1-oxoreductase, EC 1.1.1.363, 1.1.1.49
   beta-D-glucose 6-phosphate + NADP+ <=> 6-phospho-D-glucono-1,5-lactone + H+ + NADPH  (cytosol)
   Genes: 393126.8.peg.2064

2. Glucose 6-Phosphate Dehydrogenase, EC 1.1.1.363, 1.1.1.49
   D-Glucose 6-phosphate + NADP+ <=> 6-phospho-D-glucono-1,5-lactone + H+ + NADPH  (cytosol)
   Genes: 393126.8.peg.2064

3. 6-Phosphogluconolactonase, EC 3.1.1.31
   6-phospho-D-glucono-1,5-lactone + H2O => 6-Phospho-D-gluconate + H+  (cytosol)
   Genes: 393126.8.peg.571

4. Phosphogluconate Dehydrogenase, EC 1.1.1.351, 1.1.1.44
   6-Phospho-D-gluconate + NADP+ => CO2 + NADPH + D-ribulose 5-phosphate(2-)  (cytosol)
   Genes: 393126.8.peg.1453

5. Ribulose 5-Phosphate 3-Epimerase, EC 5.1.3.1
   D-ribulose 5-phosphate(2-) <=> D-xylulose 5-phosphate(2-)  (cytosol)
   Genes: 393126.8.peg.2755 or 393126.8.peg.512 or 393126.8.peg.1904 or 393126.8.peg.2757 or 393126.8.peg.518

6. Transketolase, EC 2.2.1.1
   alpha-D-Ribose 5-phosphate + D-xylulose 5-phosphate(2-) <=> Glyceraldehyde 3-phosphate + Sedoheptulose 7-phosphate  (cytosol)
   Genes: 393126.8.peg.348 or (393126.8.peg.1062 and 393126.8.peg.1061) or 393126.8.peg.2756 or 393126.8.peg.1381

7. 2-Deoxy-D-ribose-5-phosphate acetaldehyde-lyase
   2-deoxy-D-ribose 5-phosphate(2-) <=> acetaldehyde + Glyceraldehyde 3-phosphate  (cytosol)
   Genes: 393126.8.peg.2081

8. Transaldolase, EC 2.2.1.2
   Glyceraldehyde 3-phosphate + Sedoheptulose 7-phosphate <=> D-Erythrose 4-phosphate + D-Fructose 6-phosphate  (cytosol)
   Genes: 393126.8.peg.659 or 393126.8.peg.513 or 393126.8.peg.349 or 393126.8.peg.2849

9. Sedoheptulose 1,7-bisphosphate D-glyceraldehyde-3-phosphate-lyase, EC 4.1.2, 4.1.2.13
   Sedoheptulose 1,7-bisphosphate <=> Dihydroxyacetone phosphate + D-Erythrose 4-phosphate  (cytosol)
   Genes: 393126.8.peg.2650 or 393126.8.peg.2222

10. Transketolase, EC 2.2.1.1
   D-Erythrose 4-phosphate + D-xylulose 5-phosphate(2-) <=> D-Fructose 6-phosphate + Glyceraldehyde 3-phosphate  (cytosol)
   Genes: 393126.8.peg.348 or (393126.8.peg.1062 and 393126.8.peg.1061) or 393126.8.peg.2756 or 393126.8.peg.1381

11. ATPSedoheptulose 7-phosphate 1-phosphotransferase, EC 2.7.1, 2.7.1.11
   ATP + Sedoheptulose 7-phosphate => ADP + H+ + Sedoheptulose 1,7-bisphosphate  (cytosol)
   Genes: 393126.8.peg.1651

12. Ribose-5-Phosphate Isomerase, EC 5.3.1.6
   alpha-D-Ribose 5-phosphate <=> D-ribulose 5-phosphate(2-)  (cytosol)
   Genes: 393126.8.peg.758 or 393126.8.peg.511 or 393126.8.peg.351 or 393126.8.peg.1004 or 393126.8.peg.2770 or 393126.8.peg.2758

13. gluconokinase, EC 2.7.1.12
   ATP + D-gluconate => 6-Phospho-D-gluconate + ADP + H+  (cytosol)
   Genes: 393126.8.peg.2818

14. Phosphopentomutase, EC 5.4.2, 5.4.2.2, 5.4.2.7
   alpha-D-Ribose 1-phosphate <=> alpha-D-Ribose 5-phosphate  (cytosol)
   Genes: 393126.8.peg.2040

15. Phosphoribosylpyrophosphate Synthetase, EC 2.7.6.1
   ATP + alpha-D-Ribose 5-phosphate <=> AMP + H+ + 5-Phospho-alpha-D-ribose 1-diphosphate  (cytosol)
   Genes: 393126.8.peg.201 or 393126.8.peg.522

16. 2-Deoxy-D-Ribose 1-Phosphate 1, 5-Phosphomutase Ec:5.4.2.7
   2-Deoxy-D-ribose 1-phosphate <=> 2-deoxy-D-ribose 5-phosphate(2-)  (cytosol)
   Genes: 393126.8.peg.2040